One subsystem of blankName (saracardoso/Metabolic_Models), a genome-scale metabolic model of Homo sapiens: 4034 reactions and 586 genes (part 13 of 21).

2356. MAR00344
   ximenic acid [extracellular] → ximenic acid [cytosol]
   Genes: SLC27A6 or FABP3 or SLC27A1 or CD36 or SLC27A3 or FABP2 or FABP1 or FABP7 or FABP5 or SLC27A4 or FABP6 or FABP4 or FABP12 or FABP9

2357. MAR00731
   ceramide pool [cytosol] → ceramide pool [Golgi apparatus]
   Genes: CERT1

2358. MAR00732
   CoA [cytosol] → CoA [Golgi apparatus] Closed in the default model.

2359. MAR00918
   UDP-galactose [cytosol] + UMP [Golgi apparatus] ⇌ UDP-galactose [Golgi apparatus] + UMP [cytosol]
   Genes: SLC35A3 or SLC35D2 or SLC35B4 or SLC35D2-HSD17B3

2360. MAR07715
   UMP [cytosol] → UMP [lysosome] Closed in the default model.

2361. MAR07204
   UDP-glucuronate [cytosol] + UMP [Golgi apparatus] ⇌ UDP-glucuronate [Golgi apparatus] + UMP [cytosol]

2362. MAR07433
   UDP-N-acetyl-D-galactosamine [cytosol] + UMP [Golgi apparatus] ⇌ UDP-N-acetyl-D-galactosamine [Golgi apparatus] + UMP [cytosol]
   Genes: SLC35A2

2363. MAR07434
   UDP-N-acetylglucosamine [cytosol] + UMP [Golgi apparatus] ⇌ UDP-N-acetylglucosamine [Golgi apparatus] + UMP [cytosol]
   Genes: SLC35D2 or SLC35D2-HSD17B3

2364. MAR04879
   UDP-glucose [cytosol] + UMP [endoplasmic reticulum] ⇌ UDP-glucose [endoplasmic reticulum] + UMP [cytosol]
   Evidence: PMID 9759482

2365. MAR04880
   UDP-glucuronate [cytosol] + UMP [endoplasmic reticulum] ⇌ UDP-glucuronate [endoplasmic reticulum] + UMP [cytosol]
   Genes: SLC35D1
   Evidence: PMID 9759482

2366. MAR08859
   UMP [cytosol] → UMP [endoplasmic reticulum] Closed in the default model.

2367. MAR04881
   UDP-N-acetylglucosamine [cytosol] + UMP [endoplasmic reticulum] → UDP-N-acetylglucosamine [endoplasmic reticulum] + UMP [cytosol]
   Genes: SLC35D2 or SLC35D2-HSD17B3
   Evidence: PMID 12759756, 17466261, 9759482

2368. MAR06385
   UDP-galactose [cytosol] + UMP [endoplasmic reticulum] → UDP-galactose [endoplasmic reticulum] + UMP [cytosol]
   Genes: SLC35A2
   Evidence: PMID 12759756

2369. MAR04892
   H2O [cytosol] ⇌ H2O [Golgi apparatus]

2370. MAR04955
   disialyl-T antigen [Golgi apparatus] → disialyl-T antigen [cytosol] Closed in the default model.

2371. MAR07173
   disialyl-T antigen [cytosol] → disialyl-T antigen [extracellular] Closed in the default model.

2372. MAR07201
   Xyl-L-Ser-[protein] [endoplasmic reticulum] → Xyl-L-Ser-[protein] [Golgi apparatus]

2373. MAR07431
   [protein]-L-serine [cytosol] → [protein]-L-serine [Golgi apparatus] Closed in the default model.

2374. MAR07437
   sialyl-Tn antigen [Golgi apparatus] → sialyl-Tn antigen [cytosol] Closed in the default model.

2375. MAR07184
   sialyl-Tn antigen [cytosol] → sialyl-Tn antigen [extracellular] Closed in the default model.

2376. MAR07693
   CMP [Golgi apparatus] + CMP-N-acetylneuraminate [cytosol] ⇌ CMP [cytosol] + CMP-N-acetylneuraminate [Golgi apparatus]
   Genes: SLC35A1

2377. MAR07740
   PAPS [cytosol] ⇌ PAPS [Golgi apparatus]
   Genes: SLC35B2

2378. MAR07743
   GDP [cytosol] + H+ [cytosol] ⇌ GDP [Golgi apparatus] + H+ [Golgi apparatus]
   Genes: KPNA6 or XPO7 or XPO6

2379. MAR07793
   H+ [cytosol] → H+ [Golgi apparatus] Closed in the default model.

2380. MAR08084
   cGMP [cytosol] → cGMP [Golgi apparatus] Closed in the default model.

2381. MAR08086
   cAMP [cytosol] → cAMP [Golgi apparatus] Closed in the default model.

2382. MAR08153
   gal-glcnac-gal-globoside [cytosol] → gal-glcnac-gal-globoside [Golgi apparatus] Closed in the default model.

2383. MAR08157
   sialyl(1,3)-sialyl(2,6)-galactosylgloboside [cytosol] → sialyl(1,3)-sialyl(2,6)-galactosylgloboside [Golgi apparatus] Closed in the default model.

2384. MAR08160
   sialyl(2,3)-sialyl(2,6)-galactosylgloboside [cytosol] → sialyl(2,3)-sialyl(2,6)-galactosylgloboside [Golgi apparatus] Closed in the default model.

2385. MAR08163
   disialylgalactosylgloboside [cytosol] ⇌ disialylgalactosylgloboside [Golgi apparatus]

2386. MAR08195
   beta-GalNAc-globoside [cytosol] → beta-GalNAc-globoside [Golgi apparatus] Closed in the default model.

2387. MAR08199
   alpha-GalNAc-globoside [cytosol] ⇌ alpha-GalNAc-globoside [Golgi apparatus]

2388. MAR08205
   D-galactosyl-N-acylsphingosine [cytosol] ⇌ D-galactosyl-N-acylsphingosine [Golgi apparatus]

2389. MAR08207
   sulfatide galactocerebroside [cytosol] → sulfatide galactocerebroside [Golgi apparatus] Closed in the default model.

2390. MAR08213
   digalactosylceramidesulfate [cytosol] → digalactosylceramidesulfate [Golgi apparatus] Closed in the default model.

2391. MAR08215
   digalactosylceramide [cytosol] → digalactosylceramide [Golgi apparatus] Closed in the default model.

2392. MAR08222
   fucosyl-galactosylgloboside [cytosol] → fucosyl-galactosylgloboside [Golgi apparatus] Closed in the default model.

2393. MAR08230
   9-O-acetylated-GD3 [cytosol] → 9-O-acetylated-GD3 [Golgi apparatus] Closed in the default model.

2394. MAR08232
   9-O-acetylated-GT3 [cytosol] → 9-O-acetylated-GT3 [Golgi apparatus] Closed in the default model.

2395. MAR08241
   SM pool [cytosol] → SM pool [Golgi apparatus] Closed in the default model.

2396. Vesicle Transport of Sphingomyelin from Golgi to Extracellular
   SM pool [Golgi apparatus] → SM pool [extracellular] Closed in the default model.

2397. Endocytosis of Sphingomyelin
   ATP [lysosome] + H2O [lysosome] + SM pool [extracellular] → ADP [lysosome] + H+ [lysosome] + Pi [lysosome] + SM pool [lysosome] Closed in the default model.

2398. MAR08252
   galgalgalthcrm heparan sulfate [cytosol] → galgalgalthcrm heparan sulfate [Golgi apparatus] Closed in the default model.

2399. MAR08265
   fucacgalfucgalacglcgalgluside heparan sulfate [cytosol] ⇌ fucacgalfucgalacglcgalgluside heparan sulfate [Golgi apparatus]

2400. MAR08269
   fucgalfucgalacglcgalgluside heparan sulfate [cytosol] ⇌ fucgalfucgalacglcgalgluside heparan sulfate [Golgi apparatus]

2401. MAR08272
   glycolipid [cytosol] → glycolipid [Golgi apparatus] Closed in the default model.

2402. MAR08282
   galfuc12gal14acglcgalgluside heparan sulfate [cytosol] ⇌ galfuc12gal14acglcgalgluside heparan sulfate [Golgi apparatus]

2403. MAR08289
   type III A glycolipid [cytosol] ⇌ type III A glycolipid [Golgi apparatus]

2404. MAR08296
   type IIIAb [cytosol] ⇌ type IIIAb [Golgi apparatus]

2405. MAR08299
   galfucgalacglcgal14acglcgalgluside heparan sulfate [cytosol] → galfucgalacglcgal14acglcgalgluside heparan sulfate [Golgi apparatus] Closed in the default model.

2406. Blood Group Intracellular Transport, EC 3.2.1.23
   galfucgalacglcgal14acglcgalgluside heparan sulfate [Golgi apparatus] ⇌ G00083 [cytosol]

2407. MAR09646
   G00083 [cytosol] ⇌ G00083 [extracellular]

2408. MAR08303
   galgalfucfucgalacglcgalacglcgal14acglcgalgluside heparan sulfate [cytosol] ⇌ galgalfucfucgalacglcgalacglcgal14acglcgalgluside heparan sulfate [Golgi apparatus]

2409. MAR08310
   fucfucfucgalacglc13galacglcgal14acglcgalgluside heparan sulfate [cytosol] ⇌ fucfucfucgalacglc13galacglcgal14acglcgalgluside heparan sulfate [Golgi apparatus]

2410. MAR08312
   fucfuc132galacglcgal14acglcgalgluside heparan sulfate [cytosol] → fucfuc132galacglcgal14acglcgalgluside heparan sulfate [Golgi apparatus] Closed in the default model.

2411. MAR08314
   fucfucfucgalacglcgal14acglcgalgluside heparan sulfate [cytosol] → fucfucfucgalacglcgal14acglcgalgluside heparan sulfate [Golgi apparatus] Closed in the default model.

2412. MAR08320
   IV3Neu5Ac,III4Fuc-Lc4Cer [cytosol] ⇌ IV3Neu5Ac,III4Fuc-Lc4Cer [Golgi apparatus]

2413. MAR08323
   lacto-N-fucopentaosyl-III-ceramide [cytosol] → lacto-N-fucopentaosyl-III-ceramide [Golgi apparatus] Closed in the default model.

2414. MAR08328
   3,8-LD1 [cytosol] ⇌ 3,8-LD1 [Golgi apparatus]

2415. MAR08335
   III3Fuc-nLc6Cer [cytosol] → III3Fuc-nLc6Cer [Golgi apparatus] Closed in the default model.

2416. MAR08338
   VI3NeuAc-nLc6Cer [cytosol] ⇌ VI3NeuAc-nLc6Cer [Golgi apparatus]

2417. MAR08793
   PAP [Golgi apparatus] → PAP [cytosol]

2418. MAR08834
   Pi [Golgi apparatus] → Pi [cytosol]

2419. MAR08874
   IV3NeuAc,III3Fuc-nLc4Cer [cytosol] → IV3NeuAc,III3Fuc-nLc4Cer [Golgi apparatus] Closed in the default model.

2420. MAR08880
   GD1beta [cytosol] → GD1beta [Golgi apparatus] Closed in the default model.

2421. MAR08882
   GD1c [cytosol] ⇌ GD1c [Golgi apparatus]

2422. MAR08895
   GP1calpha [cytosol] ⇌ GP1calpha [Golgi apparatus]

2423. MAR08897
   GP1c [cytosol] → GP1c [Golgi apparatus] Closed in the default model.

2424. MAR08900
   GQ1balpha [cytosol] → GQ1balpha [Golgi apparatus] Closed in the default model.

2425. MAR08902
   GQ1b [cytosol] ⇌ GQ1b [Golgi apparatus]

2426. MAR08904
   GT1a [cytosol] → GT1a [Golgi apparatus] Closed in the default model.

2427. MAR08920
   mannose [Golgi apparatus] → mannose [cytosol]

2428. MAR09665
   AMP [Golgi apparatus] → AMP [cytosol] Closed in the default model.

2429. MAR09666
   phosphatidate-LD-PC pool [Golgi apparatus] → phosphatidate-LD-PC pool [cytosol] Closed in the default model.

2430. phosphatidate-LD-PC pool transport(Cytosol to Mitochondria)
   phosphatidate-LD-PC pool [cytosol] → phosphatidate-LD-PC pool [mitochondria] Closed in the default model.

2431. MAR09667
   n5m2masn [Golgi apparatus] ⇌ n5m2masn [cytosol]

2432. MAR09648
   n5m2masn [cytosol] ⇌ n5m2masn [extracellular]

2433. MAR09668
   glcnac-alpha-1,4-core 2 [Golgi apparatus] → glcnac-alpha-1,4-core 2 [cytosol] Closed in the default model.

2434. MAR09655
   glcnac-alpha-1,4-core 2 [cytosol] → glcnac-alpha-1,4-core 2 [extracellular] Closed in the default model.

2435. MAR09669
   core 5 [Golgi apparatus] → core 5 [cytosol] Closed in the default model.

2436. MAR09660
   core 5 [cytosol] → core 5 [extracellular] Closed in the default model.

2437. MAR09670
   core 7 [Golgi apparatus] → core 7 [cytosol] Closed in the default model.

2438. MAR09661
   core 7 [cytosol] → core 7 [extracellular] Closed in the default model.

2439. MAR09671
   core 8 [Golgi apparatus] → core 8 [cytosol] Closed in the default model.

2440. MAR09662
   core 8 [cytosol] → core 8 [extracellular] Closed in the default model.

2441. MAR07182
   G00032 [Golgi apparatus] → G00032 [extracellular]

2442. MAR07330
   G00022 [Golgi apparatus] → G00022 [extracellular]

2443. MAR07307
   (alpha-D-mannosyl)8-beta-D-mannosyl-diacetylchitobiosyl-L-asparagine (protein) [endoplasmic reticulum] → (alpha-D-mannosyl)8-beta-D-mannosyl-diacetylchitobiosyl-L-asparagine (protein) [Golgi apparatus] Closed in the default model.

2444. MAR01809
   5beta-cholestan-3alpha,7alpha,12alpha-triol [cytosol] ⇌ 5beta-cholestan-3alpha,7alpha,12alpha-triol [endoplasmic reticulum]

2445. MAR00730
   ceramide pool [cytosol] ⇌ ceramide pool [endoplasmic reticulum]
   Genes: VAPA or CERT1 or VAPB or CSNK1G2 or PPM1L or PRKD1
   Evidence: PMID 10856719

2446. MAR00768
   glucosylceramide pool [cytosol] → glucosylceramide pool [endoplasmic reticulum]
   Genes: CERT1
   Evidence: PMID 10856719

2447. MAR00771
   SM pool [cytosol] → SM pool [endoplasmic reticulum] Closed in the default model.

2448. MAR00966
   5(S)-HETE [cytosol] → 5(S)-HETE [endoplasmic reticulum] Closed in the default model.

2449. MAR01143
   5-oxo-6-trans-LTB4 [cytosol] ⇌ 5-oxo-6-trans-LTB4 [endoplasmic reticulum]

2450. MAR01189
   5-oxo-(6E)-12-epi-LTB4 [cytosol] ⇌ 5-oxo-(6E)-12-epi-LTB4 [endoplasmic reticulum]

2451. MAR01240
   10,11-dihydro-20-trihydroxy-LTB4 [endoplasmic reticulum] → 10,11-dihydro-20-trihydroxy-LTB4 [cytosol]

2452. MAR01252
   20-CoA-20-oxo-LTB4 [cytosol] → 20-CoA-20-oxo-LTB4 [endoplasmic reticulum] Closed in the default model.

2453. MAR01269
   10,11-dihydro-LTB4-CoA [cytosol] → 10,11-dihydro-LTB4-CoA [endoplasmic reticulum]

2454. MAR01392, EC 1.14.99.1
   2 H+ [cytosol] + prostaglandin G1 [cytosol] → H2O [endoplasmic reticulum] + prostaglandin H1 [cytosol]
   Genes: PTGS2 or PTGS1 Closed in the default model.

2455. MAR01937
   pregnenolone [cytosol] → pregnenolone [endoplasmic reticulum] Closed in the default model.

2456. MAR01998
   cortisol [cytosol] ⇌ cortisol [endoplasmic reticulum]

2457. MAR02039
   estrone [cytosol] ⇌ estrone [endoplasmic reticulum]

2458. MAR02066
   estrone-2,3-quinone [cytosol] ⇌ estrone-2,3-quinone [endoplasmic reticulum]

2459. MAR02081
   estrone-3,4-quinone [cytosol] ⇌ estrone-3,4-quinone [endoplasmic reticulum]

2460. MAR02092
   17beta-estradiol-3,4-quinone [cytosol] ⇌ 17beta-estradiol-3,4-quinone [endoplasmic reticulum]

2461. MAR02103
   17beta-estradiol-2,3-quinone [cytosol] ⇌ 17beta-estradiol-2,3-quinone [endoplasmic reticulum]

2462. MAR02554
   leukotriene B5 [cytosol] ⇌ leukotriene B5 [endoplasmic reticulum]

2463. MAR03953
   6-phospho-D-gluconate [cytosol] → 6-phospho-D-gluconate [endoplasmic reticulum] Closed in the default model.

2464. MAR04846
   AMP [cytosol] + ATP [endoplasmic reticulum] ⇌ AMP [endoplasmic reticulum] + ATP [cytosol]
   Evidence: PMID 14598172, 18406340, 9759482

2465. MAR04856
   glucose-6-phosphate [cytosol] ⇌ glucose-6-phosphate [endoplasmic reticulum]
   Genes: GPI or SLC37A4
   Evidence: PMID 11879177, 12062448

2466. MAR04876
   ribose-5-phosphate [cytosol] ⇌ ribose-5-phosphate [endoplasmic reticulum]

2467. MAR04877
   ribulose-5-phosphate [cytosol] → ribulose-5-phosphate [endoplasmic reticulum]
   Evidence: PMID 16756494 Closed in the default model.

2468. MAR04878
   UDP-glucose [cytosol] → UDP-glucose [endoplasmic reticulum]
   Evidence: PMID 7050120 Closed in the default model.

2469. MAR04883
   H2O [cytosol] → H2O [endoplasmic reticulum]
   Evidence: PMID 3888072, 4684694 Closed in the default model.

2470. MAR04894
   O2 [cytosol] ⇌ O2 [endoplasmic reticulum]

2471. MAR04906
   ADP [endoplasmic reticulum] + ATP [cytosol] → ADP [cytosol] + ATP [endoplasmic reticulum]
   Genes: NME1-NME2 or NME3 or NME4 or NME5 or NME7 or AK9 or NME6 or NME1 or NME2
   Evidence: PMID 1459, 18406340, 8132483, 14598172

2472. MAR04913
   CoA [cytosol] ⇌ CoA [endoplasmic reticulum]
   Evidence: PMID 14598172

2473. MAR04917
   CO2 [cytosol] ⇌ CO2 [endoplasmic reticulum]
   Evidence: PMID 3888072, 911815

2474. MAR04941
   CMP [cytosol] ⇌ CMP [endoplasmic reticulum]
   Evidence: PMID 7325681

2475. MAR05012
   N-acetyl-D-mannosamine [endoplasmic reticulum] → N-acetyl-D-mannosamine [extracellular]

2476. MAR05205
   apoA1 [cytosol] → apoA1 [endoplasmic reticulum]
   Evidence: PMID 12006608 Closed in the default model.

2477. MAR05245
   VLDL [endoplasmic reticulum] → VLDL [extracellular] Closed in the default model.

2478. MAR00006, EC 3.1.1.34, 3.1.1.23
   VLDL → 10385 TAG-VLDL pool + VLDL remnant  (extracellular)
   Genes: MGLL or ABHD12 or SDC1 or HSPG2 or ABHD6 or LPL or GPIHBP1 Closed in the default model.

2479. MAR00007, EC 3.1.1.34
   H2O + TAG-VLDL pool → 1,2-diacylglycerol-VLDL pool + fatty acid-VLDL pool  (extracellular)
   Genes: LPL Closed in the default model.

2480. MAR00008, EC 3.1.1.34
   1,2-diacylglycerol-VLDL pool + H2O → 1-acylglycerol-VLDL pool + fatty acid-VLDL pool  (extracellular)
   Genes: LPL Closed in the default model.

2481. MAR00009
   1-acylglycerol-VLDL pool [extracellular] → 1-acylglycerol-VLDL pool [cytosol] Closed in the default model.

2482. Triacylglycerol Transport, EC 3.1.6.2
   TAG-VLDL pool [extracellular] → TAG-VLDL pool [cytosol] Closed in the default model.

2483. Export of Triglyceride
   TAG-VLDL pool [cytosol] → TAG-VLDL pool [extracellular] Closed in the default model.

2484. TAG-VLDL pool transport (Cytosol to Endoplasmic reticulum)
   TAG-VLDL pool [cytosol] → TAG-VLDL pool [endoplasmic reticulum] Closed in the default model.

2485. MAR05241
   VLDL remnant [extracellular] → VLDL remnant [lysosome]
   Genes: LDLR

2486. MAR05342
   H+ [cytosol] + Pi [cytosol] → H+ [endoplasmic reticulum] + Pi [endoplasmic reticulum]
   Genes: SLC17A7 or SLC17A3
   Evidence: PMID 8691743 Closed in the default model.

2487. MAR05347
   PPi [cytosol] → PPi [endoplasmic reticulum]
   Evidence: PMID 3031070, 6253473 Closed in the default model.

2488. MAR05354
   CDP-choline [cytosol] → CDP-choline [endoplasmic reticulum] Closed in the default model.

2489. MAR06386
   glucose-6-phosphate [cytosol] + Pi [endoplasmic reticulum] → glucose-6-phosphate [endoplasmic reticulum] + Pi [cytosol]
   Genes: SLC37A4
   Evidence: PMID 12811562

2490. MAR06387
   Na+ [cytosol] + Pi [cytosol] → Na+ [endoplasmic reticulum] + Pi [endoplasmic reticulum]
   Evidence: PMID 17466261 Closed in the default model.

2491. MAR06388
   Pi [endoplasmic reticulum] + PPi [cytosol] → Pi [cytosol] + PPi [endoplasmic reticulum]
   Evidence: PMID 8691743 Closed in the default model.

2492. MAR06425
   alpha-tocotrienol [cytosol] → alpha-tocotrienol [endoplasmic reticulum] Closed in the default model.

2493. MAR06430
   13-carboxy-alpha-tocotrienol [endoplasmic reticulum] → 13-carboxy-alpha-tocotrienol [cytosol] Closed in the default model.

2494. MAR06431
   13-carboxy-alpha-tocotrienol [cytosol] → 13-carboxy-alpha-tocotrienol [mitochondria]

2495. MAR06445
   13-carboxy-gamma-tocotrienol [endoplasmic reticulum] → 13-carboxy-gamma-tocotrienol [cytosol] Closed in the default model.

2496. MAR06446
   13-carboxy-gamma-tocotrienol [cytosol] → 13-carboxy-gamma-tocotrienol [mitochondria]

2497. MAR06463
   gamma-tocopherol [cytosol] → gamma-tocopherol [endoplasmic reticulum] Closed in the default model.

2498. MAR06468
   13-carboxy-gamma-tocopherol [cytosol] → 13-carboxy-gamma-tocopherol [endoplasmic reticulum] Closed in the default model.

2499. MAR06475
   alpha-tocopherol [cytosol] → alpha-tocopherol [endoplasmic reticulum] Closed in the default model.

2500. MAR06480
   13-carboxy-alpha-tocopherol [endoplasmic reticulum] → 13-carboxy-alpha-tocopherol [cytosol] Closed in the default model.

2501. MAR06481
   13-carboxy-alpha-tocopherol [cytosol] → 13-carboxy-alpha-tocopherol [mitochondria]

2502. MAR07257
   dolichyl-phosphate [endoplasmic reticulum] → dolichyl-phosphate [cytosol]

2503. MAR07262
   dolichol [cytosol] → dolichol [endoplasmic reticulum] Closed in the default model.

2504. MAR07272
   dolichyl-phosphate-D-mannose [cytosol] → dolichyl-phosphate-D-mannose [endoplasmic reticulum]

2505. MAR07273
   G00006 [cytosol] → G00006 [endoplasmic reticulum]

2506. MAR07766
   SAM [cytosol] → SAM [endoplasmic reticulum] Closed in the default model.

2507. MAR07768
   SAH [cytosol] → SAH [endoplasmic reticulum] Closed in the default model.

2508. MAR07772
   NAD+ [endoplasmic reticulum] → NAD+ [cytosol] Closed in the default model.

2509. MAR07776
   NADH [cytosol] → NADH [endoplasmic reticulum] Closed in the default model.

2510. MAR07778
   NADP+ [endoplasmic reticulum] → NADP+ [cytosol] Closed in the default model.

2511. MAR07780
   NADPH [cytosol] → NADPH [endoplasmic reticulum] Closed in the default model.

2512. MAR07789
   FADH2 [cytosol] → FADH2 [endoplasmic reticulum]

2513. MAR07791
   FAD [endoplasmic reticulum] → FAD [cytosol]

2514. MAR07929
   11-deoxycortisol [cytosol] → 11-deoxycortisol [endoplasmic reticulum] Closed in the default model.

2515. MAR07933
   11-deoxycorticosterone [cytosol] → 11-deoxycorticosterone [endoplasmic reticulum] Closed in the default model.

2516. MAR07947
   pregnenolone sulfate [cytosol] → pregnenolone sulfate [endoplasmic reticulum] Closed in the default model.

2517. MAR07953
   dehydroepiandrosterone [cytosol] ⇌ dehydroepiandrosterone [endoplasmic reticulum]

2518. MAR07956
   testosterone [cytosol] → testosterone [endoplasmic reticulum] Closed in the default model.

2519. MAR07960
   6beta-hydroxytestosterone [cytosol] → 6beta-hydroxytestosterone [endoplasmic reticulum] Closed in the default model.

2520. MAR07963
   estrone-glucuronide [cytosol] ⇌ estrone-glucuronide [endoplasmic reticulum]

2521. MAR07966
   androsterone-glucuronide [cytosol] ⇌ androsterone-glucuronide [endoplasmic reticulum]

2522. MAR07969
   estradiol-17beta [cytosol] ⇌ estradiol-17beta [endoplasmic reticulum]

2523. MAR07981
   etiocholan-3alpha-ol-17-one 3-glucuronide [cytosol] ⇌ etiocholan-3alpha-ol-17-one 3-glucuronide [endoplasmic reticulum]

2524. MAR07983
   estriol [cytosol] ⇌ estriol [endoplasmic reticulum]

2525. MAR07985
   16-glucuronide-estriol [cytosol] ⇌ 16-glucuronide-estriol [endoplasmic reticulum]

2526. MAR07988
   5-alpha-dihydrotestosterone [cytosol] ⇌ 5-alpha-dihydrotestosterone [endoplasmic reticulum]

2527. MAR07989
   5alpha-dihydrotestosterone-glucuronide [cytosol] ⇌ 5alpha-dihydrotestosterone-glucuronide [endoplasmic reticulum]

2528. MAR08030
   N6,N6,N6-trimethyl-L-lysine [endoplasmic reticulum] → N6,N6,N6-trimethyl-L-lysine [cytosol]

2529. Transport of N6, N6, N6-Trimethyl-L-Lysine, Diffusion
   N6,N6,N6-trimethyl-L-lysine [cytosol] ⇌ N6,N6,N6-trimethyl-L-lysine [extracellular]

2530. MAR08058
   ebastine [cytosol] → ebastine [endoplasmic reticulum] Closed in the default model.

2531. MAR08060
   hydroxylated-ebastine [cytosol] → hydroxylated-ebastine [endoplasmic reticulum] Closed in the default model.

2532. MAR08234
   sphingosine-1-phosphate [cytosol] ⇌ sphingosine-1-phosphate [endoplasmic reticulum]

2533. MAR08236
   sphingosine [cytosol] ⇌ sphingosine [endoplasmic reticulum]

2534. MAR08239
   sphinganine-1-phosphate [cytosol] ⇌ sphinganine-1-phosphate [endoplasmic reticulum]

2535. MAR08347
   L-gulono-1,4-lactone [cytosol] → L-gulono-1,4-lactone [endoplasmic reticulum] Closed in the default model.

2536. MAR08350
   D-glucurono-6,3-lactone [cytosol] ⇌ D-glucurono-6,3-lactone [endoplasmic reticulum]

2537. MAR08351
   L-gulonate [endoplasmic reticulum] → L-gulonate [cytosol]

2538. MAR08358
   acetaldehyde [cytosol] ⇌ acetaldehyde [endoplasmic reticulum]

2539. MAR08382
   glucosaminyl-acylphosphatidylinositol [cytosol] → glucosaminyl-acylphosphatidylinositol [endoplasmic reticulum]

2540. MAR08594
   androsterone [cytosol] ⇌ androsterone [endoplasmic reticulum]

2541. MAR08715
   retinoyl-glucuronide [endoplasmic reticulum] → retinoyl-glucuronide [cytosol]

2542. MAR08714
   retinoyl-glucuronide [cytosol] → retinoyl-glucuronide [extracellular]

2543. MAR08716
   13-cis-retinoate [cytosol] → 13-cis-retinoate [endoplasmic reticulum]

2544. MAR08719
   13-cis-retinoyl-glucuronide [endoplasmic reticulum] → 13-cis-retinoyl-glucuronide [cytosol] Closed in the default model.

2545. MAR08718
   13-cis-retinoyl-glucuronide [cytosol] → 13-cis-retinoyl-glucuronide [extracellular]

2546. MAR08851
   testosterone glucuronide [cytosol] ⇌ testosterone glucuronide [endoplasmic reticulum]

2547. MAR08855
   thromboxane A2 [cytosol] ⇌ thromboxane A2 [endoplasmic reticulum]

2548. MAR08906
   4-hydroxy-17beta-estradiol [cytosol] → 4-hydroxy-17beta-estradiol [endoplasmic reticulum] Closed in the default model.

2549. MAR08919
   mannose [endoplasmic reticulum] → mannose [cytosol]

2550. MAR09625
   1,2-diacylglycerol-LD-PE pool [endoplasmic reticulum] → 1,2-diacylglycerol-LD-PE pool [cytosol]

2551. MAR09626
   sulfate [endoplasmic reticulum] → sulfate [cytosol] Closed in the default model.

2552. MAR09627
   LacCer pool [endoplasmic reticulum] ⇌ LacCer pool [cytosol]

2553. MAR09640
   LacCer pool [cytosol] ⇌ LacCer pool [extracellular]

2554. MAR08202
   LacCer pool [cytosol] ⇌ LacCer pool [lysosome]

2555. MAR08145
   LacCer pool [cytosol] ⇌ LacCer pool [Golgi apparatus]

2556. MAR09628
   GSSG [endoplasmic reticulum] ⇌ GSSG [cytosol]

2557. Oxidized Glutathione Irreversible Active Transport (Rbc)
   ATP [cytosol] + GSSG [cytosol] + H2O [cytosol] → ADP [cytosol] + GSSG [extracellular] + H+ [cytosol] + Pi [cytosol]
   Evidence: PMID 21749716

2558. MAR09629
   gpi_sig [endoplasmic reticulum] ⇌ gpi_sig [cytosol]

2559. MAR09635
   gpi_sig [cytosol] ⇌ gpi_sig [extracellular]

2560. MAR09630
   m3gacpail_prot heparan sulfate [endoplasmic reticulum] → m3gacpail_prot heparan sulfate [cytosol] Closed in the default model.

2561. MAR09658
   m3gacpail_prot heparan sulfate [cytosol] → m3gacpail_prot heparan sulfate [extracellular] Closed in the default model.

2562. MAR09631
   mem2emgacpail_prot heparan sulfate [endoplasmic reticulum] ⇌ mem2emgacpail_prot heparan sulfate [cytosol]

2563. MAR09663
   mem2emgacpail_prot heparan sulfate [cytosol] ⇌ mem2emgacpail_prot heparan sulfate [extracellular]

2564. MAR09632
   dem2emgacpail_prot heparan sulfate [endoplasmic reticulum] ⇌ dem2emgacpail_prot heparan sulfate [cytosol]

2565. MAR09654
   dem2emgacpail_prot heparan sulfate [cytosol] ⇌ dem2emgacpail_prot heparan sulfate [extracellular]

2566. MAR09633
   dgpi_prot heparan sulfate [endoplasmic reticulum] ⇌ dgpi_prot heparan sulfate [cytosol]

2567. MAR09653
   dgpi_prot heparan sulfate [cytosol] ⇌ dgpi_prot heparan sulfate [extracellular]

2568. MAR09634
   ethanolamine-phosphate [endoplasmic reticulum] → ethanolamine-phosphate [cytosol] Closed in the default model.

2569. Transport of Ethanolamine Phosphate
   ethanolamine-phosphate [extracellular] ⇌ ethanolamine-phosphate [cytosol]

2570. MAR09716
   deoxycholoyl-CoA [endoplasmic reticulum] → deoxycholoyl-CoA [cytosol] Closed in the default model.

2571. MAR09724
   phosphatidate-LD-PC pool [endoplasmic reticulum] → phosphatidate-LD-PC pool [cytosol] Closed in the default model.

2572. MAR09732
   glycophosphatidylinositol-(GPI)-anchored-protein-precursor [endoplasmic reticulum] ⇌ glycophosphatidylinositol-(GPI)-anchored-protein-precursor [cytosol]

2573. MAR09731
   glycophosphatidylinositol-(GPI)-anchored-protein-precursor [cytosol] ⇌ glycophosphatidylinositol-(GPI)-anchored-protein-precursor [extracellular]

2574. 10-Formyltetrahydrofolate Mitochondrial Transport via Diffusion
   10-formyl-THF [cytosol] → 10-formyl-THF [mitochondria]
   Evidence: PMID 11375437 Closed in the default model.

2575. 5-Hydroxy-L-Tryptophan Secretion via Secretory Vesicle (ATP Driven), EC 1.13.11.52
   5-hydroxy-L-tryptophan [cytosol] + ATP [cytosol] + H2O [cytosol] → 5-hydroxy-L-tryptophan [extracellular] + ADP [cytosol] + H+ [cytosol] + Pi [cytosol]
   Genes: SLC18A1 or SLC18A2
   Evidence: PMID 12827358, 15383652 Closed in the default model.

2576. Cholesterol Precursor Intracellular Transport
   provitamin D3 [endoplasmic reticulum] ⇌ provitamin D3 [cytosol]

2577. Transport of Cholesta-5, 7-Dien-3Beta-Ol, Active Transport, EC 3.1.1.4
   ATP [cytosol] + H2O [cytosol] + provitamin D3 [cytosol] → ADP [cytosol] + H+ [cytosol] + Pi [cytosol] + provitamin D3 [extracellular] Closed in the default model.

2578. Transport of Cholesta-5, 7-Dien-3Beta-Ol, Diffusion, EC 3.1.1.4
   provitamin D3 [cytosol] ⇌ provitamin D3 [extracellular]

2579. Acetyl Coenzyme A Transport
   acetyl-CoA [cytosol] → acetyl-CoA [endoplasmic reticulum]
   Genes: SLC33A1 Closed in the default model.

2580. Fatty Acid Intracellular Transport
   (7Z,10Z,13Z,16Z)-docosatetraenoyl-CoA [cytosol] ⇌ (7Z,10Z,13Z,16Z)-docosatetraenoyl-CoA [peroxisome]

2581. Adrenaline Secretion via Secretory Vesicle (ATP Driven)
   adrenaline [cytosol] + ATP [cytosol] + H2O [cytosol] → ADP [cytosol] + adrenaline [extracellular] + H+ [cytosol] + Pi [cytosol]
   Genes: SLC18A1 or SLC18A2
   Evidence: PMID 12827358, 15383652 Closed in the default model.

2582. V-Type ATPase, H+ Transporting, Lysosomal, EC 3.6.3.14
   ATP [cytosol] + H2O [cytosol] → ADP [cytosol] + H+ [lysosome] + Pi [cytosol]
   Genes: ((ATP6V0A4 and ATP6V0E1 and ATP6V0B and ATP6V0D2 and ATP6V0C) or (ATP6V0E1 and ATP6V0B and ATP6V0D2 and ATP6V0A2 and ATP6V0C) or (ATP6V0A4 and ATP6V0E1 and ATP6V0B and ATP6V0D1 and ATP6V0C) or (ATP6V0A1 and ATP6V0E1 and ATP6V0B and ATP6V0D2 and ATP6V0C) or (ATP6V0A1 and ATP6V0E1 and ATP6V0B and ATP6V0D1 and ATP6V0C) or (TCIRG1 and ATP6V0E1 and ATP6V0B and ATP6V0D1 and ATP6V0C) or (ATP6V0E1 and ATP6V0B and ATP6V0D1 and ATP6V0A2 and ATP6V0C) or (TCIRG1 and ATP6V0E1 and ATP6V0B and ATP6V0D2 and ATP6V0C)) and ((ATP6V1H and ATP6V1D and ATP6V1A and ATP6V1F and ATP6V1G1 and ATP6V1B2 and ATP6V1C1 and ATP6V1E2) or (ATP6V1H and ATP6V1D and ATP6V1A and ATP6V1B1 and ATP6V1F and ATP6V1G1 and ATP6V1C1 and ATP6V1E2) or (ATP6V1H and ATP6V1D and ATP6V1A and ATP6V1F and ATP6V1G1 and ATP6V1C2 and ATP6V1B2 and ATP6V1E2) or (ATP6V1H and ATP6V1D and ATP6V1A and ATP6V1F and ATP6V1E1 and ATP6V1G1 and ATP6V1B2 and ATP6V1C1) or (ATP6V1H and ATP6V1D and ATP6V1A and ATP6V1B1 and ATP6V1F and ATP6V1E1 and ATP6V1G1 and ATP6V1C1) or (ATP6V1H and ATP6V1D and ATP6V1A and ATP6V1F and ATP6V1B2 and ATP6V1C1 and ATP6V1G2 and ATP6V1E2) or (ATP6V1H and ATP6V1D and ATP6V1A and ATP6V1F and ATP6V1C2 and ATP6V1B2 and ATP6V1G2 and ATP6V1E2) or (ATP6V1H and ATP6V1D and ATP6V1A and ATP6V1F and ATP6V1E1 and ATP6V1B2 and ATP6V1C1 and ATP6V1G2) or (ATP6V1H and ATP6V1D and ATP6V1A and ATP6V1B1 and ATP6V1F and ATP6V1E1 and ATP6V1G3 and ATP6V1C1) or (ATP6V1H and ATP6V1D and ATP6V1A and ATP6V1F and ATP6V1C2 and ATP6V1B2 and ATP6V1G3 and ATP6V1E2) or (ATP6V1H and ATP6V1D and ATP6V1A and ATP6V1B1 and ATP6V1F and ATP6V1E1 and ATP6V1C2 and ATP6V1G2) or (ATP6V1H and ATP6V1D and ATP6V1A and ATP6V1B1 and ATP6V1F and ATP6V1C2 and ATP6V1G2 and ATP6V1E2) or (ATP6V1H and ATP6V1D and ATP6V1A and ATP6V1B1 and ATP6V1F and ATP6V1E1 and ATP6V1C1 and ATP6V1G2) or (ATP6V1H and ATP6V1D and ATP6V1A and ATP6V1F and ATP6V1B2 and ATP6V1G3 and ATP6V1C1 and ATP6V1E2) or (ATP6V1H and ATP6V1D and ATP6V1A and ATP6V1F and ATP6V1E1 and ATP6V1B2 and ATP6V1G3 and ATP6V1C1) or (ATP6V1H and ATP6V1D and ATP6V1A and ATP6V1B1 and ATP6V1F and ATP6V1C1 and ATP6V1G2 and ATP6V1E2) or (ATP6V1H and ATP6V1D and ATP6V1A and ATP6V1B1 and ATP6V1F and ATP6V1G3 and ATP6V1C1 and ATP6V1E2) or (ATP6V1H and ATP6V1D and ATP6V1A and ATP6V1F and ATP6V1E1 and ATP6V1C2 and ATP6V1B2 and ATP6V1G3) or (ATP6V1H and ATP6V1D and ATP6V1A and ATP6V1F and ATP6V1E1 and ATP6V1C2 and ATP6V1B2 and ATP6V1G2) or (ATP6V1H and ATP6V1D and ATP6V1A and ATP6V1B1 and ATP6V1F and ATP6V1E1 and ATP6V1C2 and ATP6V1G3) or (ATP6V1H and ATP6V1D and ATP6V1A and ATP6V1B1 and ATP6V1F and ATP6V1C2 and ATP6V1G3 and ATP6V1E2) or (ATP6V1H and ATP6V1D and ATP6V1A and ATP6V1B1 and ATP6V1F and ATP6V1G1 and ATP6V1C2 and ATP6V1E2) or (ATP6V1H and ATP6V1D and ATP6V1A and ATP6V1B1 and ATP6V1F and ATP6V1E1 and ATP6V1G1 and ATP6V1C2) or (ATP6V1H and ATP6V1D and ATP6V1A and ATP6V1F and ATP6V1E1 and ATP6V1G1 and ATP6V1C2 and ATP6V1B2))
   Evidence: PMID 10224039, 12628346

2583. Benzoate Transport (Diffusion), EC 3.5.1.6
   benzoate [extracellular] ⇌ benzoate [cytosol]

2584. Benzene Transporter, Endoplasmic Reticulum
   benzoate [cytosol] ⇌ benzoate [endoplasmic reticulum]

2585. Intracellular Transport of Benzoate
   benzoate [cytosol] ⇌ benzoate [mitochondria]

2586. Intracellular Transport, EC 1.1.1.197
   CDP-diacylglycerol-LD-PI pool [cytosol] → CDP-diacylglycerol-LD-PI pool [mitochondria] Closed in the default model.

2587. Fatty Acid Intracellular Transport
   (7Z,10Z,13Z,16Z,19Z)-docosapentaenoyl-CoA [cytosol] → (7Z,10Z,13Z,16Z,19Z)-docosapentaenoyl-CoA [peroxisome] Closed in the default model.

2588. Crmp Hs Transport, EC 2.7.7.15
   ceramide-1P pool [cytosol] → ceramide-1P pool [extracellular]
   Evidence: PMID 15585321 Closed in the default model.

2589. Carnitine Transport Peroxisome to Mitochondria
   4,8-dimethylnonanoylcarnitine [peroxisome] ⇌ 4,8-dimethylnonanoylcarnitine [mitochondria]
   Evidence: PMID 12814641, 15464416

2590. Bile Acid Intracellular Transport, EC 1.14.19.1
   glycochenodeoxycholate [peroxisome] ⇌ glycochenodeoxycholate [cytosol]

2591. MAR01859
   glycochenodeoxycholate [cytosol] + lepidimoide [cytosol] → glycochenodeoxycholate [extracellular] + lepidimoide [extracellular] Closed in the default model.

2592. Bile Acid Intracellular Transport, EC 1.14.19.1
   glycochenodeoxycholate [extracellular] ⇌ glycochenodeoxycholate [cytosol]

2593. Dihydrofolate Reversible Mitochondrial Transport, EC 2.8.2.2
   dihydrofolate [cytosol] ⇌ dihydrofolate [mitochondria]
   Evidence: PMID 11375437

2594. Lipid, Flip-Flop Intracellular Transport, EC 6.3.2.17
   farnesyl-PP [peroxisome] → farnesyl-PP [cytosol]
   Evidence: PMID 12840657 Closed in the default model.

2595. Transport of Farnesyl Diphosphate into the Endoplasmic Reticulum
   farnesyl-PP [cytosol] ⇌ farnesyl-PP [endoplasmic reticulum]

2596. Lipid, Flip-Flop Intracellular Transport, EC 6.3.2.17
   farnesyl-PP [peroxisome] ⇌ farnesyl-PP [endoplasmic reticulum]
   Evidence: PMID 12121718, 12840657, 14713247

2597. Blood Group Intracellular Transport
   Ley Glycolipid [extracellular] → Ley Glycolipid [cytosol] Closed in the default model.

2598. Blood Group Intracellular Transport
   Ley Glycolipid [Golgi apparatus] → Ley Glycolipid [cytosol] Closed in the default model.

2599. Blood Group Intracellular Transport
   Leb Glycolipid [extracellular] ⇌ Leb Glycolipid [cytosol]

2600. Blood Group Intracellular Transport, EC 3.2.1.51
   Leb Glycolipid [Golgi apparatus] ⇌ Leb Glycolipid [cytosol]

2601. Transport of Galactosyl Glucosyl Ceramide, EC 3.2.1.23
   Galactosyl Glucosyl Ceramide [cytosol] ⇌ Galactosyl Glucosyl Ceramide [Golgi apparatus]

2602. Transport of Galactosyl Glucosyl Ceramide, EC 3.2.1.23
   Galactosyl Glucosyl Ceramide [cytosol] ⇌ Galactosyl Glucosyl Ceramide [lysosome]

2603. Bile Acid Intracellular Transport
   glycocholate [peroxisome] → glycocholate [cytosol] Closed in the default model.

2604. MAR01852
   glycocholate [cytosol] + lepidimoide [cytosol] → glycocholate [extracellular] + lepidimoide [extracellular]
   Genes: SLC10A1
   Evidence: PMID 15975683 Closed in the default model.

2605. MAR08879
   glycocholate [extracellular] + HCO3- [cytosol] → glycocholate [cytosol] + HCO3- [extracellular]
   Genes: SLCO1A2 or SLCO1B3 or SLCO1B1 Closed in the default model.

2606. Bile Acid Intracellular Transport, EC 2.4.1.88
   glycocholate [extracellular] → glycocholate [cytosol] Closed in the default model.

2607. Transport of Guanosine-5'-Diphosphate, EC 2.1.2.10
   GDP [cytosol] ⇌ GDP [Golgi apparatus]

2608. Secretion of L-Glycerate, EC 1.2.3.5
   (S)-Glycerate [cytosol] → (S)-Glycerate [extracellular]
   Evidence: PMID 9604805

2609. Transport of Trans-Hexadec-2-Enoyl Coenzyme A
   (2E)-hexadecenoyl-CoA [cytosol] ⇌ (2E)-hexadecenoyl-CoA [peroxisome]

2610. H+/K+ Gastric/Non-Gastric P-ATPase And ABC ATPase, EC 3.6.3.10
   ATP [cytosol] + H2O [cytosol] + K+ [extracellular] → ADP [cytosol] + H+ [extracellular] + K+ [cytosol] + Pi [cytosol]
   Genes: ATP4A and ATP4B
   Evidence: PMID 2160952, 7900835 Closed in the default model.

2611. Hydroxymethylglutaryl Coenzyme A Reversible Peroxisomal Transport
   HMG-CoA [cytosol] ⇌ HMG-CoA [peroxisome]
   Evidence: PMID 14713247

2612. H Transporter, Endoplasmic Reticulum
   H+ [cytosol] → H+ [endoplasmic reticulum] Closed in the default model.

2613. H Transporter, Peroxisome
   H+ [cytosol] ⇌ H+ [peroxisome]

2614. Lactose Transport from Golgi to Extracellular (Via Vesicle), EC 1.14.13.9
   lactose [Golgi apparatus] → lactose [extracellular] Closed in the default model.

2615. Transport of Lipoate  via Sodium Symport
   ATP [cytosol] + H2O [cytosol] + lipoic acid [extracellular] + Na+ [extracellular] → ADP [cytosol] + H+ [cytosol] + lipoic acid [cytosol] + Na+ [cytosol] + Pi [cytosol]
   Genes: SLC5A6
   Evidence: PMID 10329687, 10334869, 12646417, 15561972, 9516450

2616. Lysophosphatidylcholine Transport
   2-lysolecithin pool [extracellular] ⇌ 2-lysolecithin pool [cytosol]
   Evidence: PMID 9430701

2617. Monoacylglycerol 2 Transport, EC 1.2.1.5
   1-acylglycerol-3P pool [extracellular] ⇌ 1-acylglycerol-3P pool [cytosol]
   Evidence: PMID 10344773

2618. Sodium Transport (Uniport)
   Na+ [extracellular] → Na+ [cytosol]
   Genes: SLC5A1 or SLC5A5 or SLC5A3
   Evidence: PMID 10893432, 11024018, 11034615, 12679487, 12748858, 1372904, 15546855, 2490366, 7537337, 7789985, 8063771, 8559252, 8806637, 9341168 Closed in the default model.

2619. Sodium/Ammonium Proton Antiporter
   Na+ [cytosol] + NH4+ [extracellular] → Na+ [extracellular] + NH4+ [cytosol]
   Genes: SLC9A3 or SLC9A1 or SLC9A2
   Evidence: PMID 10444453, 12845533, 2536298, 2581505, 7631746, 8199403, 8595899 Closed in the default model.

2620. Transport of Ammonium ion via Proton Antiport, EC 2.7.4.6
   H+ [extracellular] + NH4+ [cytosol] → H+ [cytosol] + NH4+ [extracellular]
   Genes: RHAG or RHBG
   Evidence: PMID 10444453, 11024028, 12920597, 1417776, 14966114, 15284342, 8595899 Closed in the default model.

2621. Fatty Acid Intracellular Transport
   octanoyl-CoA [cytosol] → octanoyl-CoA [peroxisome] Closed in the default model.

2622. Oxalate Transport Out of Peroxisome, EC 4.1.1.23
   oxalate [peroxisome] → oxalate [cytosol]
   Evidence: PMID 15240345 Closed in the default model.

2623. Phosphatidate Transport, Nuclear
   phosphatidate-LD-TAG pool [cytosol] ⇌ phosphatidate-LD-TAG pool [nucleus]

Subsystem: Transport reactions